Pathway: Nicotinate and nicotinamide metabolism - Bacillus sp. N1-1
KEGG pathway bacn00760
Organism: Bacillus sp. N1-1 (Prokaryotes > Bacteria > Bacilli > Bacillus)
Projected from a reference pathway through KEGG orthologs, so not all of it need apply to this organism.
Only part of this genome's gene assignments is listed here.
Class: Metabolism > Metabolism of cofactors and vitamins

NAD biosynthesis, aspartate => quinolinate => NAD (module M00115, partly present)
1) L-Aspartate => Iminoaspartate. Reaction R00481 or R07410 or R07407.
2) Iminoaspartate => Quinolinate. Quinolinate + 2 H2O + Orthophosphate <=> Iminoaspartate + Glycerone phosphate (R04292, EC 2.5.1.72). Catalysed by quinolinate synthase: nadA (GNK04_15605).
3) Quinolinate => Nicotinate D-ribonucleotide. Nicotinate D-ribonucleotide + Diphosphate + CO2 <=> Quinolinate + 5-Phospho-alpha-D-ribose 1-diphosphate (R03348, EC 2.4.2.19). Catalysed by nicotinate-nucleotide pyrophosphorylase (carboxylating): nadC (GNK04_15610).
4) Nicotinate D-ribonucleotide <=> Deamino-NAD+. Reaction R03005.
5) Deamino-NAD+ => NAD+. ATP + Deamino-NAD+ + Ammonia <=> AMP + Diphosphate + NAD+ (R00189, EC 6.3.1.5). Catalysed by NAD+ synthase: nadE (GNK04_15300).

Further reactions
Nicotinate D-ribonucleoside <=> Nicotinate. Nicotinate D-ribonucleoside + Orthophosphate <=> Nicotinate + alpha-D-Ribose 1-phosphate + H+ (R02295, EC 2.4.2.1). Catalysed by purine-nucleoside phosphorylase: deoD (GNK04_08440).
Nicotinamide-beta-riboside <=> Nicotinamide. Nicotinamide-beta-riboside + Orthophosphate <=> Nicotinamide + alpha-D-Ribose 1-phosphate (R02294, EC 2.4.2.1). Catalysed by purine-nucleoside phosphorylase: deoD.
